Enterobacter-Hormaechei (paromita98/RECONSTRUCTION-OF-GENOME-SCALE-METABOLIC-MODEL): glycine biosynthesis II
Organism: Enterobacter hormaechei
10 reactions and 6 genes.

1. pyruvate:NAD+ 2-oxidoreductase (CoA-acetylating) (rxn00154_c0), EC 1.2.4.1
   Pyruvate + NAD + CoA → CO2 + NADH + Acetyl-CoA  (cytosol)
   Genes: NZ_CP035385_1_1326563_1327780 or NZ_CP035385_1_751125_753785 or NZ_CP035385_1_754424_755695 or NZ_CP035385_1_755874_757295

2. glycine synthase (rxn00908_c0), EC 1.4.4.2
   NAD + Glycine + Tetrahydrofolate → CO2 + NH3 + NADH + 5-10-Methylenetetrahydrofolate  (cytosol)
   Genes: NZ_CP035385_1_3848056_3846965 or NZ_CP035385_1_755874_757295

3. Dihydrolipoamide:NAD+ oxidoreductase (rxn01241_c0), EC 1.8.1.4, 1.6.4.3
   NAD + Dihydrolipoamide ⇌ H+ + NADH + Lipoamide  (cytosol)
   Genes: NZ_CP035385_1_755874_757295

4. 2-oxoadipate dehydrogenase complex (rxn01418_c0), EC 1.2.4.2
   H+ + NAD + CoA + 2-Oxoadipate → CO2 + NADH + Glutaryl-CoA  (cytosol)
   Genes: NZ_CP035385_1_1323735_1326539 or NZ_CP035385_1_1326563_1327780 or NZ_CP035385_1_755874_757295

5. S-Aminomethyldihydrolipoylprotein:(6S)-tetrahydrofolate aminomethyltransferase (ammonia-forming) (rxn01652_c0), EC 2.1.2.10
   H2O + 5-10-Methenyltetrahydrofolate ⇌ H+ + 5-Formyltetrahydrofolate  (cytosol)
   Genes: NZ_CP035385_1_3848056_3846965

6. 2-Oxoglutarate dehydrogenase complex (rxn08094_c0), EC 1.2.4.2
   NAD + 2-Oxoglutarate + CoA → CO2 + NADH + Succinyl-CoA  (cytosol)
   Genes: NZ_CP035385_1_1323735_1326539 or NZ_CP035385_1_1326563_1327780 or NZ_CP035385_1_755874_757295

7. enzyme N6-(dihydrolipoyl)lysine:NAD+ oxidoreductase (rxn15694_c0), EC 1.8.1.4, 1.6.4.3
   NAD + Dihydrolipoamide-E ⇌ H+ + NADH + Enzyme N6-(lipoyl)lysine  (cytosol)
   Genes: NZ_CP035385_1_755874_757295

8. glycine:lipoylprotein oxidoreductase (decarboxylating and acceptor-aminomethylating) (rxn06377_c0), EC 1.4.4.2
   H+ + Glycine + Lipoylprotein ⇌ CO2 + S-Aminomethyldihydrolipoylprotein  (cytosol)

9. S-aminomethyldihydrolipoylprotein:(6S)-tetrahydrofolate aminomethyltransferase (ammonia-forming) (rxn06600_c0), EC 2.1.2.10
   Tetrahydrofolate + S-Aminomethyldihydrolipoylprotein → NH3 + 5-10-Methylenetetrahydrofolate + Dihydrolipolprotein  (cytosol)
   Genes: NZ_CP035385_1_3848056_3846965

10. dihydrolipoylprotein:NAD+ oxidoreductase (rxn06493_c0), EC 1.8.1.4, 1.6.4.3
   NAD + Dihydrolipolprotein ⇌ H+ + NADH + Lipoylprotein  (cytosol)
   Genes: NZ_CP035385_1_755874_757295

Genes: NZ_CP035385_1_1326563_1327780, NZ_CP035385_1_751125_753785, NZ_CP035385_1_754424_755695, NZ_CP035385_1_755874_757295, NZ_CP035385_1_3848056_3846965, NZ_CP035385_1_1323735_1326539